Exchange and demand reactions in Sulfurimonas denitrificans DSM 1251
Subsystem of Thiomicrospira denitrificans ATCC 33889 SEED model (ModelSEED/ProjectNotebooks), a genome-scale metabolic model of Sulfurimonas denitrificans DSM 1251. It holds 45 reactions.

Boundary reactions, extracellular, both ways: Mg; ala-L-Thr-L; Urea; H+; Na+; met-L-ala-L; Zn2+; Gly-Leu; Co2+; Gly-Gln; L-Proline; Ca2+; Ala-Leu; H2O; ala-L-glu-L; O2; Glycine; Cu2+; gly-asp-L; Cd2+; Gly-Cys; gly-pro-L; Hg2+; CO2; Sulfate; L-alanylglycine; K+; Ala-His; Gly-Phe; Spermidine; Cl-; ala-L-asp-L; Phosphate; Gly-Tyr; gly-glu-L; NH3; gly-asn-L; fe3; Fe2+; Pb; Cys-Gly; Mn2+; Gly-Met; Ala-Gln.

Boundary reactions, cytosol, both ways: Biomass.